iRH830_blood.smbl (St659/SodalisFBAEvolution), a genome-scale metabolic model of an organism or community that the file does not name: subsystems with one or two reactions
The model file names no subsystems; reactions are grouped by the subsystem or pathway that their identifiers have in BiGG, VMH, KEGG or MetaCyc, so a group may be only a fragment of its pathway.

Alternate Carbon source
- D Galactosamine 6 phosphate C6H14NO8P + H2O => Ammonium + D-Tagatose 6-phosphate in the cytosol. D Galactosamine 6 phosphate isomerase, no gene assigned.

Alternate Carbon
- Trans-Aconitate + S-Adenosyl-L-methionine => E-3-carboxy-2-pentenedioate 6-methyl ester + S-Adenosyl-L-homocysteine in the cytosol. Trans-aconitate methyltransferase (EC 2.1.1.144), no gene assigned.

ATP-driven transport
- L-Arginine [extracellular space] + ATP C10H12N5O13P3 [cytosol] + H2O [cytosol] => ADP C10H12N5O10P2 [cytosol] + L-Arginine [cytosol] + H+ [cytosol] + Phosphate [cytosol]. L-arginine transport via ABC system (EC 3.6.3.21), no gene assigned.

Biomass and maintenance functions
- ATP C10H12N5O13P3 + H2O => ADP C10H12N5O10P2 + H+ + Phosphate in the cytosol. ATP maintenance requirement (EC 3.6.1.15, 3.6.1.3, 3.6.1.5), no gene assigned.
- ATP C10H12N5O13P3 + H2O => ADP C10H12N5O10P2 + H+ + Phosphate in the cytosol. Nucleoside-triphosphatase (ATP) (EC 3.6.1.15, 3.6.1.3, 3.6.1.5), no gene assigned.

Glycine, serine and threonine metabolism
- Betaine aldehyde + H2O + NAD+ => Glycine betaine + 2 H+ + NADH in the cytosol. Betaine-aldehyde dehydrogenase (EC 1.2.1.8), no gene assigned.

Alternate Carbon and Nitrogen source, Amines and Polyamines Metabolism
- Betaine aldehyde + H2O + NADP+ => Glycine betaine + 2 H+ + NADPH in the cytosol. Betaine-aldehyde dehydrogenase (EC 1.2.1.8), no gene assigned.

ROS Detoxification
- 2 Hydrogen peroxide => 2 H2O + O2 in the cytosol. Catalase (EC 1.11.1.21, 1.11.1.6), no gene assigned.
- 2 H+ + 2 Superoxide anion => Hydrogen peroxide + O2 in the cytosol. Superoxide dismutase (EC 1.15.1.1), no gene assigned.

Sulfite metabolism
- Hydrogen cyanide + Thiosulfate => H+ + Sulfite + Thiocyanate in the cytosol. Cyanide sulfurtransferase (EC 2.8.1.1), no gene assigned.

Secondary transporters
- 2-Dehydro-3-deoxy-D-gluconate [extracellular space] + H+ [extracellular space] <=> 2-Dehydro-3-deoxy-D-gluconate [cytosol] + H+ [cytosol]. 2-dehydro-3-deoxy-D-gluconate transport via proton symport, reversible, no gene assigned.

Amino acids and related molecules
- N Formyl L methionine C6H10NO3S + H2O => Formate + L-Methionine in the cytosol. Formylmethionine deformylase (EC 3.5.1.31), no gene assigned.

Putative Transporters
- D-Galactarate [extracellular space] + H+ [extracellular space] <=> D-Galactarate [cytosol] + H+ [cytosol]. D-galactarte transport via proton symport, reversible, no gene assigned.
- D-Glucarate [extracellular space] + H+ [extracellular space] => D-Glucarate [cytosol] + H+ [cytosol]. D-glucarate transport via proton symport, reversible, no gene assigned.

Glyoxylate Metabolism
- ATP C10H12N5O13P3 + (R)-Glycerate => 3-Phospho-D-glycerate + ADP C10H12N5O10P2 + H+ in the cytosol. Glycerate kinase (EC 2.7.1.31), no gene assigned.

Glutathione metabolism
- 2 Reduced glutathione + Hydrogen peroxide => Oxidized glutathione + 2 H2O in the cytosol. Glutathione peridoxase (EC 1.11.1.9), no gene assigned.

Butanoate metabolism
- CO2 + H2O <=> H+ + Bicarbonate in the cytosol. HCO3 equilibration reaction (EC 4.2.1.1), no gene assigned.

Murein Biosynthesis
- Three linked disacharide pentapeptide murein units (uncrosslinked, middle of chain) => 2 D-Alanine + Three disacharide linked murein units (pentapeptide crosslinked tetrapeptide (A2pm->D-ala) tetrapeptide corsslinked tetrapeptide (A2pm->D-ala)) (middle of chain) in the periplasm. Murein crosslinking transpeptidase 1A:(A2pm->D-ala) (periplasm), no gene assigned.
- H2O + Two linked disacharide pentapeptide and tripeptide murein units (uncrosslinked, middle of chain) => D-Alanine + Two linked disacharide tetrapeptide and tripeptide murein units (uncrosslinked, middle of chain) in the periplasm. Murein D,D-carboxypeptidase (murein5p3p) (periplasm) (EC 3.4.16.4), no gene assigned.

Polyprenyl Metabolism
- 2-C-methyl-D-erythritol 2,4-cyclodiphosphate + H+ => 1-hydroxy-2-methyl-2-(E)-butenyl 4-diphosphate + H2O in the cytosol. 2C-methyl-D-erythritol 2,4 cyclodiphosphate dehydratase, no gene assigned.

Propanoate metabolism
- Cis-2-Methylaconitate + H2O <=> Methylisocitrate in the cytosol. 2-methylisocitrate dehydratase, no gene assigned.

Oxidoreduction of electron transfer metabolites
- 4.5 H+ [cytosol] + NADH [cytosol] + Ubiquinone-8 [cytosol] => 3.5 H+ [extracellular space] + NAD+ [cytosol] + Ubiquinol-8 [cytosol]. NADH dehydrogenase (ubiquinone-8 & 3.5 protons) (EC 1.6.5.3), no gene assigned.

Vitamin B6 metabolism
- O2 + Pyridoxine 5'-phosphate => Hydrogen peroxide + Pyridoxal 5'-phosphate in the cytosol. Pyridoxine 5'-phosphate oxidase, no gene assigned.

Respiration
- ATP C10H12N5O13P3 + Diphosphate => ADP C10H12N5O10P2 + Inorganic triphosphate in the cytosol. Polyphosphate kinase, no gene assigned.
- ATP C10H12N5O13P3 + Phosphate <=> ADP C10H12N5O10P2 + Diphosphate in the cytosol. Polyphosphate kinase, no gene assigned.

Peptidoglycan Metabolism
- Undecaprenyl-diphospho-N-acetylmuramoyl-(N-acetylglucosamine)-L-ala-D-glu-meso-2,6-diaminopimeloyl-D-ala-D-ala => H+ + Peptidoglycan subunit of Escherichia coli + Undecaprenyl diphosphate in the cytosol. Peptidoglycan subunit synthesis, no gene assigned.

Fructose and mannose metabolism
- H+ [extracellular space] + L-Rhamnose [extracellular space] => H+ [cytosol] + L-Rhamnose [cytosol]. L-rhamnose transport via proton symport, no gene assigned.

PEP-dependent transporter
- Phosphoenolpyruvate [cytosol] + D-Sorbitol [extracellular space] => Pyruvate [cytosol] + D-Sorbitol 6-phosphate [cytosol]. D-sorbitol transport via PEP:Pyr PTS, no gene assigned.

Cofactor and Prosthetic Group Metabolism
- Hydrogen peroxide + Reduced thioredoxin => 2 H2O + Oxidized thioredoxin in the cytosol. Hydrogen peroxide reductase (thioredoxin) (EC 1.11.1.15, 1.11.1.16), no gene assigned.

Glycine, serine, alanine, and threonine metabolism
- L-Threonine <=> Acetaldehyde + Glycine in the cytosol. Threonine aldolase, no gene assigned.

Starch and sucrose metabolism
- H2O + Trehalose => 2 D-Glucose in the extracellular space. Alpha,alpha-trehalase (EC 3.2.1.28), no gene assigned.

Glyoxylate and dicarboxylate metabolism
- 2-Hydroxy-3-oxopropanoate + H+ + NADH => (R)-Glycerate + NAD+ in the cytosol. Tartronate semialdehyde reductase, no gene assigned.